One subsystem of Lactobacillus sp. HMSC073B09 (Tjmoutinho/Lactobacillus), a genome-scale metabolic model of Lactobacillus sp. HMSC073B09: 16 reactions and 15 genes.
The model file names no subsystems; reactions are grouped by the subsystem or pathway that their identifiers have in BiGG, VMH, KEGG or MetaCyc, so a group may be only a fragment of its pathway.

- L-ribulose-5-phosphate <=> D-Xylulose5-phosphate in the cytosol. L-ribulose-5-phosphate 4-epimerase (EC 5.1.3.4), encoded by 1739438_._3_._peg_._900.
- ATP + D-Lyxulose <=> ADP + H+ + D-Xylulose5-phosphate in the cytosol. ATP:D-xylulose 5-phosphotransferase (EC 2.7.1.17), encoded by 1739438_._3_._peg_._1479.
- ATP + D-Ribulose <=> ADP + H+ + D-Ribulose5-phosphate in the cytosol. ATP:D-ribulose 5-phosphotransferase (EC 2.7.1.16, 2.7.1.47), encoded by 1739438_._3_._peg_._953.
- Xylose <=> D-Lyxulose in the cytosol. D-xylose aldose-ketose-isomerase (EC 5.3.1.5), encoded by 1739438_._3_._peg_._2322.
- UTP + Glucose-1-phosphate <=> PPi + UDP-glucose in the cytosol. UTP:alpha-D-glucose-1-phosphate uridylyltransferase (EC 2.7.7.9), encoded by 1739438_._3_._peg_._1725.
- ATP + 3-Dehydro-L-gulonate <=> ADP + H+ + 3-keto-L-gulonate-6-phosphate in the cytosol. ATP:3-dehydro-L-gulonate 6-phosphotransferase (EC 2.7.1.53), encoded by 1739438_._3_._peg_._917.
- D-Galacturonate <=> D-Tagaturonate in the cytosol. D-Galacturonate aldose-ketose-isomerase (EC 5.3.1.12), encoded by 1739438_._3_._peg_._155 or 1739438_._3_._peg_._156.
- ATP + L-Lyxulose <=> ADP + H+ + L-Xylulose 1-phosphate in the cytosol. ATP:L-xylulose 1-phosphotransferase (EC 2.7.1.5), encoded by 1739438_._3_._peg_._917.
- L-Xylulose 1-phosphate <=> Glycerone-phosphate + Glycolaldehyde in the cytosol. L-xylulose 1-phosphate glycolaldehyde-lyase (glycerone-phosphate-forming) (EC 4.1.2.19), encoded by 1739438_._3_._peg_._679.
- L-ribulose-5-phosphate <=> L-Xylulose 5-phosphate in the cytosol. L-ribulose-5-phosphate 3-epimerase (EC 5.-.-.-, 5.1.3.1, 5.1.3.22), encoded by 1739438_._3_._peg_._1585 or 1739438_._3_._peg_._2810.
- ATP + L-Lyxulose <=> ADP + H+ + L-Xylulose 5-phosphate in the cytosol. ATP:L-xylulose 5-phosphotransferase (EC 2.7.1.53), encoded by 1739438_._3_._peg_._917.
- NAD + D-Mannonate <=> NADH + H+ + D-Fructuronate in the cytosol. D-Mannonate:NAD+ 5-oxidoreductase (EC 1.1.1.57), encoded by 1739438_._3_._peg_._153.
- Glucuronate <=> D-Fructuronate in the cytosol. D-glucuronate aldose-ketose-isomerase (EC 5.3.1.12), encoded by 1739438_._3_._peg_._155 or 1739438_._3_._peg_._156.
- NADP + L-Lyxitol <=> NADPH + H+ + L-Arabinose in the cytosol. L-Arabitol:NADP+ 1-oxidoreductase (EC 1.1.1.21), encoded by 1739438_._3_._peg_._1343.
- L-Arabinose <=> L-Ribulose in the cytosol. L-Arabinose aldose-ketose-isomerase (EC 5.3.1.4), encoded by 1739438_._3_._peg_._991.
- D-Mannonate => H2O + 2-keto-3-deoxygluconate in the cytosol. D-mannonate hydro-lyase (EC 4.2.1.8), encoded by 1739438_._3_._peg_._154.

Genes: 1739438_._3_._peg_._1479, 1739438_._3_._peg_._900, 1739438_._3_._peg_._953, 1739438_._3_._peg_._991, 1739438_._3_._peg_._2322, 1739438_._3_._peg_._1725, 1739438_._3_._peg_._917, 1739438_._3_._peg_._155, 1739438_._3_._peg_._156, 1739438_._3_._peg_._1585, 1739438_._3_._peg_._2810, 1739438_._3_._peg_._153, 1739438_._3_._peg_._1343, 1739438_._3_._peg_._154, 1739438_._3_._peg_._679

Subsystem: Pentose and glucuronate interconversions